One subsystem of AGORA2 Pseudomonas sp HPB0071, a genome-scale metabolic model of Pseudomonas sp HPB0071, version 2.01: 9 reactions and 10 genes.
Reactions are grouped by the subsystem they have in other AGORA2 strains.

- Fe2+ + Protoporphyrin -> 2 H+ + Protoheme in the cytoplasm. Ferrochelatase, Cytosol, encoded by HMPREF1487_RS05470.
- Farnesyl diphosphate + H2O + Protoheme -> Heme O + Diphosphate in the cytoplasm. Heme O synthase (EC 2.5.1.-), encoded by HMPREF1487_RS15695.
- L-Glutamate 1-semialdehyde <-> 5-Amino-4-oxopentanoate in the cytoplasm. glutamate-1-semialdehyde aminotransferase (EC 5.4.3.8), encoded by HMPREF1487_RS13005.
- 2 5-Amino-4-oxopentanoate -> 2 H2O + H+ + Porphobilinogen in the cytoplasm. Porphobilinogen Synthase (EC 4.2.1.24), encoded by HMPREF1487_RS21695 or HMPREF1487_RS10830.
- H2O + 4 Porphobilinogen -> Hydroxymethylbilane + 4 Ammonium in the cytoplasm. Hydroxymethylbilane Synthase (EC 2.5.1.61, 4.3.1.8), encoded by HMPREF1487_RS10070.
- Hydroxymethylbilane -> H2O + Uroporphyrinogen III in the cytoplasm. Uroporphyrinogen-Iii Synthase (EC 4.2.1.75), encoded by HMPREF1487_RS10080 or HMPREF1487_RS10075.
- 4 H+ + Uroporphyrinogen III -> 4 CO2 + Coproporphyrinogen III in the cytoplasm. Uroporphyrinogen Decarboxylase (Uroporphyrinogen Iii) (EC 4.1.1.37), encoded by HMPREF1487_RS12620.
- Coproporphyrinogen III + 2 H+ + O2 -> 2 CO2 + 2 H2O + Protoporphyrinogen IX in the cytoplasm. Coproporphyrinogen Oxidase (O2 Required) (EC 1.3.3.3), encoded by HMPREF1487_RS09235.
- UroporphyrinogenI + 4 H+ -> 4 CO2 + Coproporphyrinogen I in the cytoplasm. uroporphyrinogen decarboxylase (uroporphyrinogen I) (EC 4.1.1.37), encoded by HMPREF1487_RS12620.

Genes: HMPREF1487_RS09235, HMPREF1487_RS05470, HMPREF1487_RS13005, HMPREF1487_RS15695, HMPREF1487_RS10070, HMPREF1487_RS21695, HMPREF1487_RS10830, HMPREF1487_RS10080, HMPREF1487_RS10075, HMPREF1487_RS12620

Subsystem: Heme synthesis